# Metabolic pathways - Vibrio fluvialis (part 6 of 9)
KEGG pathway vfl01100
Organism: Vibrio fluvialis (Prokaryotes > Bacteria > other Gammaproteobacteria > Vibrio)
Projected from a reference pathway through KEGG orthologs, so not all of it need apply to this organism.
Only part of this genome's gene assignments is listed here.

Further reactions
- (S)-2-Hydroxyglutarate <=> 2-Oxoglutarate. (S)-2-Hydroxyglutarate + Quinone <=> 2-Oxoglutarate + Hydroquinone (R12217, EC 1.1.5.13). Catalysed by (S)-2-hydroxyglutarate dehydrogenase: AL536_06540.
- L-Lysine <=> D-Lysine (R00460, EC 5.1.1.10). Catalysed by amino-acid racemase: AL536_14930; amino-acid racemase: alr (AL536_02260).
- 2-Phosphoglycolate <=> Glycolate. 2-Phosphoglycolate + H2O <=> Glycolate + Orthophosphate (R01334, EC 3.1.3.18). Catalysed by phosphoglycolate phosphatase: AL536_21860.
- Glyoxylate + L-Glutamate <=> 2-Oxoglutarate + Glycine. Glycine + 2-Oxoglutarate <=> Glyoxylate + L-Glutamate (R00372, EC 2.6.1.44). Catalysed by alanine-glyoxylate transaminase / serine-glyoxylate transaminase / serine-pyruvate transaminase: AL536_18835.
- Glyoxylate <=> Glycine. L-Alanine + Glyoxylate <=> Pyruvate + Glycine (R00369, EC 2.6.1.44). Catalysed by alanine-glyoxylate transaminase / serine-glyoxylate transaminase / serine-pyruvate transaminase: AL536_18835.
- Hydroxypyruvate <=> D-Glycerate. D-Glycerate + NADP+ <=> Hydroxypyruvate + NADPH + H+ (R01392, EC 1.1.1.79, 1.1.1.81). Catalysed by glyoxylate/hydroxypyruvate/2-ketogluconate reductase: AL536_05895.
- Uridine <=> alpha-D-Ribose 1-phosphate. Uridine + Orthophosphate <=> Uracil + alpha-D-Ribose 1-phosphate (R01876, EC 2.4.2.2, 2.4.2.3). Catalysed by uridine phosphorylase: AL536_15955; purine/pyrimidine-nucleoside phosphorylase: AL536_00815.
- D-Xylulose <=> D-Xylulose 5-phosphate. ATP + D-Xylulose <=> ADP + D-Xylulose 5-phosphate (R01639, EC 2.7.1.17). Catalysed by xylulokinase: xylB (AL536_02235).
- 5-Carboxy-2-pentenoyl-CoA <=> (3S)-3-Hydroxyadipyl-CoA. 5-Carboxy-2-pentenoyl-CoA + H2O <=> (3S)-3-Hydroxyadipyl-CoA (R06942, EC 4.2.1.17). Catalysed by 3-hydroxyacyl-CoA dehydrogenase / enoyl-CoA hydratase / 3-hydroxybutyryl-CoA epimerase: AL536_15880; 3-hydroxyacyl-CoA dehydrogenase / enoyl-CoA hydratase / 3-hydroxybutyryl-CoA epimerase / enoyl-CoA isomerase: fadB.
- (3S)-3-Hydroxyadipyl-CoA <=> 3-Oxoadipyl-CoA. (3S)-3-Hydroxyadipyl-CoA + NAD+ <=> 3-Oxoadipyl-CoA + NADH + H+ (R06941, EC 1.1.1.35). Catalysed by 3-hydroxyacyl-CoA dehydrogenase / enoyl-CoA hydratase / 3-hydroxybutyryl-CoA epimerase: AL536_15880; 3-hydroxyacyl-CoA dehydrogenase / enoyl-CoA hydratase / 3-hydroxybutyryl-CoA epimerase / enoyl-CoA isomerase: fadB.
- 3-Oxoadipyl-CoA <=> Succinyl-CoA. Succinyl-CoA + Acetyl-CoA <=> CoA + 3-Oxoadipyl-CoA (R00829, EC 2.3.1.16). Catalysed by acetyl-CoA acyltransferase: fadI, fadA.
- Coproporphyrin III <=> Fe-coproporphyrin III. Fe-coproporphyrin III + 2 H+ <=> Coproporphyrin III + Fe2+ (R11329, EC 4.99.1.9). Catalysed by protoporphyrin/coproporphyrin ferrochelatase: AL536_16245.
- Oxaloacetate <=> L-Aspartate. L-Aspartate + 2-Oxoglutarate <=> Oxaloacetate + L-Glutamate (R00355, EC 2.6.1.1). Catalysed by aspartate aminotransferase: AL536_04260.
- Pyruvate <=> L-Alanine. L-Alanine + 2-Oxoglutarate <=> Pyruvate + L-Glutamate (R00258, EC 2.6.1.2). Catalysed by alanine-synthesizing transaminase: AL536_10650.
- N-Acetyl-L-citrulline <=> L-Citrulline. N-Acetyl-L-citrulline + H2O <=> Acetate + L-Citrulline (R09107, EC 3.5.1.16). Catalysed by acetylornithine deacetylase: AL536_21765.
- Indoleglycerol phosphate <=> Indole. Indoleglycerol phosphate <=> Indole + D-Glyceraldehyde 3-phosphate (R02340, EC 4.2.1.20). Catalysed by tryptophan synthase alpha chain: AL536_14825; tryptophan synthase beta chain: trpB.
- Hydroxylamine <=> Nitrite. Hydroxylamine + H2O + 4 Ferricytochrome c <=> Nitrite + 4 Ferrocytochrome c + 5 H+ (R10164, EC 1.7.2.6). Catalysed by hydroxylamine dehydrogenase: AL536_13820.
- Acetate <=> Acetyl-CoA. ATP + Acetate + CoA <=> AMP + Diphosphate + Acetyl-CoA (R00235, EC 6.2.1.1). Catalysed by acetyl-CoA synthetase: acs (AL536_19435).
- 5,10-Methylenetetrahydrofolate <=> 5-Methyltetrahydrofolate. 5-Methyltetrahydrofolate + NAD+ <=> 5,10-Methylenetetrahydrofolate + NADH + H+ (R07168, EC 1.5.1.54). Catalysed by methylenetetrahydrofolate reductase (NADH): metF (AL536_21565).
- Thiamin monophosphate <=> Thiamine. Thiamin monophosphate + H2O <=> Thiamine + Orthophosphate (R02135, EC 3.1.3.100). Catalysed by ribosome biogenesis GTPase / thiamine phosphate phosphatase: rsgA (AL536_07265), AL536_19170.
- Starch <=> Maltodextrin. Starch + n H2O <=> (n+1) Maltodextrin (R11261, EC 3.2.1.68). Catalysed by isoamylase: glgX (AL536_07290).
- L-Threonine <=> 2-Oxobutanoate. L-Threonine <=> 2-Oxobutanoate + Ammonia (R00996, EC 4.3.1.19). Catalysed by threonine dehydratase: ilvA.
- (Gal)1 (GlcNAc)2 (S)1 <=> (Gal)1 (GlcNAc)1 (S)1. G13074 + H2O <=> G01391 + N-Acetyl-D-glucosamine (R07809, EC 3.2.1.52). Catalysed by hexosaminidase: AL536_08340, AL536_09320.
- (Gal)1 (GlcNAc)2 (S)2 <=> (Gal)1 (GlcNAc)1 (S)1. G13073 + H2O <=> G01391 + N-Acetyl-D-glucosamine 6-sulfate (R07810, EC 3.2.1.52). Catalysed by hexosaminidase: AL536_08340, AL536_09320.
- 7,8-Dihydroneopterin 3'-triphosphate <=> 6-Pyruvoyltetrahydropterin. 7,8-Dihydroneopterin 3'-triphosphate <=> 6-Pyruvoyltetrahydropterin + Triphosphate (R04286, EC 4.2.3.12). Catalysed by 6-pyruvoyltetrahydropterin/6-carboxytetrahydropterin synthase: queD.
- Ammonia <=> L-Glutamine. ATP + L-Glutamate + Ammonia <=> ADP + Orthophosphate + L-Glutamine (R00253, EC 6.3.1.2). Catalysed by glutamine synthetase: glnA (AL536_21210).
- (2R)-3-Sulfolactate <=> 3-Sulfopyruvate. (2R)-3-Sulfolactate + NAD+ <=> 3-Sulfopyruvate + NADH + H+ (R07136, EC 1.1.1.37). Catalysed by malate dehydrogenase: AL536_18645.
- 3-Oxopropanoate <=> Acetyl-CoA. 3-Oxopropanoate + CoA + NAD+ <=> Acetyl-CoA + CO2 + NADH + H+ (R00705, EC 1.2.1.18, 1.2.1.27). Catalysed by malonate-semialdehyde dehydrogenase (acetylating) / methylmalonate-semialdehyde dehydrogenase: mmsA (AL536_05215), mmsA (AL536_14715).
- 3-Oxopropanoate <=> Acetyl-CoA. 3-Oxopropanoate + CoA + NADP+ <=> Acetyl-CoA + CO2 + NADPH + H+ (R00706, EC 1.2.1.18). Catalysed by malonate-semialdehyde dehydrogenase (acetylating) / methylmalonate-semialdehyde dehydrogenase: mmsA.
- O-Phospho-L-homoserine <=> L-Threonine. O-Phospho-L-homoserine + H2O <=> L-Threonine + Orthophosphate (R01466, EC 4.2.3.1). Catalysed by threonine synthase: AL536_17670.
- Reduced FMN <=> FMN. Reduced FMN + NAD+ <=> FMN + NADH + H+ (R05705, EC 1.5.1.41). Catalysed by NAD(P)H-flavin reductase: AL536_19375.
- 2-Hydroxy-5-carboxymethylmuconate semialdehyde <=> 5-Carboxymethyl-2-hydroxymuconate. 2-Hydroxy-5-carboxymethylmuconate semialdehyde + NAD+ + H2O <=> 5-Carboxymethyl-2-hydroxymuconate + NADH + H+ (R04418, EC 1.1.1.312). Catalysed by 2-hydroxy-4-carboxymuconate semialdehyde hemiacetal dehydrogenase: AL536_10275.
- 5-Carboxymethyl-2-hydroxymuconate <=> 5-Carboxy-2-oxohept-3-enedioate (R04379, EC 5.3.3.10). Catalysed by 5-carboxymethyl-2-hydroxymuconate isomerase: AL536_21640.
- L-Ribulose 5-phosphate <=> D-Xylulose 5-phosphate (R05850, EC 5.1.3.4). Catalysed by L-ribulose-5-phosphate 4-epimerase: araD (AL536_20620).
- 1-Dephospho-KDO2-lipid A <=> 1-PEtN-KDO2-lipid A. Phosphatidylethanolamine + 1-Dephospho-KDO2-lipid A <=> Diacylglycerol + 1-PEtN-KDO2-lipid A (R12202, EC 2.7.8.43). Catalysed by lipid A ethanolaminephosphotransferase: AL536_09360, AL536_11305.
- 4'-Dephosphorylated 1-PEtN-KDO-lipid A <=> H. pylori KDO-lipid A. 4'-Dephosphorylated 1-PEtN-KDO-lipid A + H2O <=> H. pylori KDO-lipid A + (R)-3-(Tetradecanoyloxy)hexadecanoic acid (R12204, EC 3.1.1.-). Catalysed by lipid A 3-O-deacylase: AL536_15260.
- 8-Amino-7-(carboxyamino)nonanoate <=> Dethiobiotin. 8-Amino-7-(carboxyamino)nonanoate + ATP <=> Dethiobiotin + ADP + Orthophosphate (R12934, EC 6.3.3.3). Catalysed by dethiobiotin synthetase: bioD.
- Decaprenol phosphate + UDP-N-acetyl-D-glucosamine <=> GlcNAc-pyrophosphoryldecaprenol. UDP-N-acetyl-D-glucosamine + Decaprenol phosphate <=> UMP + GlcNAc-pyrophosphoryldecaprenol (R12075, EC 2.7.8.35). Catalysed by UDP-GlcNAc:undecaprenyl-phosphate/decaprenyl-phosphate GlcNAc-1-phosphate transferase: AL536_19530.
- S-Adenosyl-L-methionine <=> S-Adenosyl-L-homocysteine. S-Adenosyl-L-methionine + DNA cytosine <=> S-Adenosyl-L-homocysteine + 5-Methylcytosine in DNA (R04858, EC 2.1.1.37). Catalysed by DNA (cytosine-5)-methyltransferase 1: AL536_18275.
- 1D-myo-Inositol 3-phosphate <=> myo-Inositol. 1D-myo-Inositol 3-phosphate + H2O <=> myo-Inositol + Orthophosphate (R01187, EC 3.1.3.25). Catalysed by myo-inositol-1(or 4)-monophosphatase: AL536_17170.
- 6-Phospho-D-gluconate <=> 2-Dehydro-3-deoxy-6-phospho-D-gluconate. 6-Phospho-D-gluconate <=> 2-Dehydro-3-deoxy-6-phospho-D-gluconate + H2O (R02036, EC 4.2.1.12). Catalysed by phosphogluconate dehydratase: AL536_21375.
- (S)-Malate <=> Pyruvate + CO2. (S)-Malate + NADP+ <=> Pyruvate + CO2 + NADPH + H+ (R00216, EC 1.1.1.40). Catalysed by malate dehydrogenase (oxaloacetate-decarboxylating)(NADP+): AL536_21585.
- sn-Glycerol 3-phosphate <=> 1-Acyl-sn-glycerol 3-phosphate. sn-Glycerol 3-phosphate + Acyl-CoA <=> 1-Acyl-sn-glycerol 3-phosphate + CoA (R00851, EC 2.3.1.15). Catalysed by glycerol-3-phosphate O-acyltransferase: AL536_20945.
- 1-Acyl-sn-glycerol 3-phosphate <=> Phosphatidate. Phosphatidate + CoA <=> 1-Acyl-sn-glycerol 3-phosphate + Acyl-CoA (R02241, EC 2.3.1.51). Catalysed by 1-acyl-sn-glycerol-3-phosphate acyltransferase: AL536_07670.
- (S)-1-Pyrroline-5-carboxylate <=> L-Proline. L-Proline + NAD+ <=> (S)-1-Pyrroline-5-carboxylate + NADH + H+ (R01248, EC 1.5.1.2). Catalysed by pyrroline-5-carboxylate reductase: AL536_04900, AL536_18460.
- 1,6-Anhydro-N-acetyl-beta-muramate <=> N-Acetylmuramic acid 6-phosphate. ATP + 1,6-Anhydro-N-acetyl-beta-muramate + H2O <=> ADP + N-Acetylmuramic acid 6-phosphate (R12755, EC 2.7.1.170). Catalysed by anhydro-N-acetylmuramic acid kinase: AL536_08730.
- Prephenate <=> 3-(4-Hydroxyphenyl)pyruvate. Prephenate + NAD+ <=> 3-(4-Hydroxyphenyl)pyruvate + CO2 + NADH + H+ (R01728, EC 1.3.1.12). Catalysed by chorismate mutase / prephenate dehydrogenase: tyrA.
- Prephenate <=> L-Arogenate. Oxaloacetate + L-Arogenate <=> L-Aspartate + Prephenate (R01731, EC 2.6.1.57). Catalysed by aromatic-amino-acid transaminase: AL536_10360, AL536_12850.
- alpha-D-Glucose 6-phosphate <=> D-Glucose 1-phosphate. D-Glucose 1-phosphate <=> alpha-D-Glucose 6-phosphate (R00959, EC 5.4.2.2). Catalysed by phosphoglucomutase: AL536_09990.
- Pectin <=> Pectate. Pectin + n H2O <=> n Methanol + Pectate (R02362, EC 3.1.1.11). Catalysed by pectinesterase: AL536_01020.
- L-Ornithine <=> D-Ornithine (R00672, EC 5.1.1.10). Catalysed by amino-acid racemase: AL536_14930; amino-acid racemase: alr.
- L-Arogenate <=> L-Phenylalanine. L-Arogenate <=> L-Phenylalanine + H2O + CO2 (R00691, EC 4.2.1.51, 4.2.1.91). Catalysed by cyclohexadienyl dehydratase: AL536_20380; prephenate dehydratase: AL536_01525; chorismate mutase / prephenate dehydratase: pheA.
- N-Acetyl-D-glucosamine <=> N-Acetyl-D-glucosamine 6-phosphate. ATP + N-Acetyl-D-glucosamine <=> ADP + N-Acetyl-D-glucosamine 6-phosphate (R01201, EC 2.7.1.59). Catalysed by N-acetylglucosamine kinase: AL536_13305.
- Thiosulfate <=> Tetrathionate. 2 Thiosulfate + 2 Ferricytochrome c <=> Tetrathionate + 2 Ferrocytochrome c (R00029, EC 1.8.2.2). Catalysed by thiosulfate dehydrogenase: AL536_11355.
- Hexadecanoic acid <=> Palmitoyl-CoA. ATP + Hexadecanoic acid + CoA <=> AMP + Palmitoyl-CoA + Diphosphate (R01280, EC 6.2.1.3). Catalysed by long-chain-fatty-acid---CoA ligase: AL536_01420, AL536_07875, AL536_15730.
- D-Ribose 5-phosphate <=> 5-Phospho-alpha-D-ribose 1-diphosphate. ATP + D-Ribose 5-phosphate <=> AMP + 5-Phospho-alpha-D-ribose 1-diphosphate (R01049, EC 2.7.6.1). Catalysed by ribose-phosphate pyrophosphokinase: AL536_09575.
- 2-Oxoadipate <=> Glutaryl-CoA. 2-Oxoadipate + CoA + NAD+ <=> Glutaryl-CoA + CO2 + NADH + H+ (R01933, EC 1.2.1.-). Catalysed by dihydrolipoyl dehydrogenase: lpdA; 2-oxoglutarate dehydrogenase E2 component (dihydrolipoamide succinyltransferase): AL536_10035.
- 3-Dehydroshikimate <=> 3,4-Dihydroxybenzoate. 3-Dehydroshikimate <=> 3,4-Dihydroxybenzoate + H2O (R01627, EC 4.2.1.118). Catalysed by 3-dehydroshikimate dehydratase: AL536_10340.
- Malonyl-[acyl-carrier protein] + Hexadecanoyl-[acp] <=> 3-Oxostearoyl-[acp]. Hexadecanoyl-[acp] + Malonyl-[acyl-carrier protein] <=> 3-Oxostearoyl-[acp] + Acyl-carrier protein + CO2 (R07762, EC 2.3.1.179, 2.3.1.41). Catalysed by 3-oxoacyl-[acyl-carrier-protein] synthase I: AL536_09930, AL536_11645; 3-oxoacyl-[acyl-carrier-protein] synthase II: AL536_10490, AL536_11630.
- 3-Oxostearoyl-[acp] <=> (3R)-3-Hydroxyoctadecanoyl-[acyl-carrier protein]. 3-Oxostearoyl-[acp] + NADPH + H+ <=> (3R)-3-Hydroxyoctadecanoyl-[acyl-carrier protein] + NADP+ (R07763, EC 1.1.1.100). Catalysed by 3-oxoacyl-[acyl-carrier protein] reductase: AL536_05180, fabG, AL536_10480, AL536_11635.
- (3R)-3-Hydroxyoctadecanoyl-[acyl-carrier protein] <=> (2E)-Octadecenoyl-[acp]. (3R)-3-Hydroxyoctadecanoyl-[acyl-carrier protein] <=> (2E)-Octadecenoyl-[acp] + H2O (R07764, EC 2.3.1.-, 4.2.1.-). Catalysed by 3-hydroxyacyl-[acyl-carrier-protein] dehydratase: fabZ.
- Octanoic acid <=> [Lipoyl-carrier protein E2]-N6-octanoyl-L-lysine. ATP + Octanoic acid + Lipoyl-carrier protein E2 <=> [Lipoyl-carrier protein E2]-N6-octanoyl-L-lysine + AMP + Diphosphate (R12429, EC 6.3.1.20). Catalysed by lipoate---protein ligase: lplA (AL536_00315).
- Retinol <=> Retinal. Retinol + NAD+ <=> Retinal + NADH + H+ (R02124, EC 1.1.1.1). Catalysed by S-(hydroxymethyl)glutathione dehydrogenase / alcohol dehydrogenase: AL536_16730.
- CoA <=> Acyl-carrier protein. CoA + Apo-[acyl-carrier protein] <=> Adenosine 3',5'-bisphosphate + Acyl-carrier protein (R01625, EC 2.7.8.7). Catalysed by holo-[acyl-carrier protein] synthase: AL536_08010; enterobactin synthetase component D / holo-[acyl-carrier protein] synthase: AL536_11500.
- Acyl-carrier protein <=> Pantetheine 4'-phosphate. Acyl-carrier protein + H2O <=> Pantetheine 4'-phosphate + Apo-[acyl-carrier protein] (R01623, EC 3.1.4.14). Catalysed by acyl carrier protein phosphodiesterase: AL536_01990.
- Pantetheine 4'-phosphate <=> Dephospho-CoA. Dephospho-CoA + H2O <=> Pantetheine 4'-phosphate + AMP (R03036, EC 3.6.1.9). Catalysed by nucleoside triphosphate diphosphatase: AL536_08030.
- Acetoacetyl-CoA <=> Acetoacetate. ATP + Acetoacetate + CoA <=> AMP + Diphosphate + Acetoacetyl-CoA (R01357, EC 6.2.1.16). Catalysed by acetoacetyl-CoA synthetase: AL536_01455.
- (S)-3-Hydroxybutanoyl-CoA <=> (R)-3-Hydroxybutanoyl-CoA (R03276, EC 5.1.2.3). Catalysed by 3-hydroxyacyl-CoA dehydrogenase / enoyl-CoA hydratase / 3-hydroxybutyryl-CoA epimerase: AL536_15880; 3-hydroxyacyl-CoA dehydrogenase / enoyl-CoA hydratase / 3-hydroxybutyryl-CoA epimerase / enoyl-CoA isomerase: fadB.
- (R)-3-Hydroxybutanoyl-CoA <=> Poly-beta-hydroxybutyrate. n (R)-3-Hydroxybutanoyl-CoA <=> Poly-beta-hydroxybutyrate + n CoA (R04254, EC 2.3.1.304). Catalysed by poly[(R)-3-hydroxyalkanoate] polymerase subunit PhaC: AL536_02960.
- Crotonoyl-CoA <=> Butanoyl-CoA. Butanoyl-CoA + NAD+ <=> Crotonoyl-CoA + NADH + H+ (R01171, EC 1.3.1.44). Catalysed by enoyl-[acyl-carrier protein] reductase / trans-2-enoyl-CoA reductase (NAD+): AL536_01930, AL536_15045.
- 3-Oxopropanoate <=> beta-Alanine. beta-Alanine + 2-Oxoglutarate <=> 3-Oxopropanoate + L-Glutamate (R00908, EC 2.6.1.19). Catalysed by 4-aminobutyrate aminotransferase / (S)-3-amino-2-methylpropionate transaminase / 5-aminovalerate transaminase: gabT.
- Propanoyl-CoA <=> Propanoyl phosphate. Propanoyl-CoA + Orthophosphate <=> Propanoyl phosphate + CoA (R00921, EC 2.3.1.8). Catalysed by phosphate acetyltransferase: AL536_11770.
- Propanoyl-CoA <=> 2-Methylacetoacetyl-CoA. Propanoyl-CoA + Acetyl-CoA <=> CoA + 2-Methylacetoacetyl-CoA (R00927, EC 2.3.1.16). Catalysed by acetyl-CoA acyltransferase: fadI, fadA.
- Propanoyl-CoA <=> Enzyme N6-(S-propyldihydrolipoyl)lysine. Propanoyl-CoA + Enzyme N6-(dihydrolipoyl)lysine <=> CoA + Enzyme N6-(S-propyldihydrolipoyl)lysine (R10998, EC 2.3.1.168). Catalysed by 2-oxoisovalerate dehydrogenase E2 component (dihydrolipoyl transacylase): AL536_05055.
- 2,5-Dichloro-4-oxohex-2-enedioate <=> 2,5-Dichloro-carboxymethylenebut-2-en-4-olide. 2,5-Dichloro-carboxymethylenebut-2-en-4-olide + H2O <=> 2,5-Dichloro-4-oxohex-2-enedioate (R06835, EC 3.1.1.45). Catalysed by carboxymethylenebutenolidase: AL536_08890.
- Fumarate <=> L-Aspartate. L-Aspartate <=> Fumarate + Ammonia (R00490, EC 4.3.1.1). Catalysed by aspartate ammonia-lyase: aspA (AL536_21505).
- L-Glutamate <=> L-Glutamine. L-Glutamine + H2O <=> L-Glutamate + Ammonia (R00256, EC 3.5.1.2, 6.3.5.5). Catalysed by glutaminase: AL536_18495; carbamoyl-phosphate synthase large subunit: carB; carbamoyl-phosphate synthase small subunit: AL536_17800.
- L-Glutamate <=> D-Glutamate (R00260, EC 5.1.1.3). Catalysed by glutamate racemase: AL536_21125.
- 2-Oxoglutarate <=> L-Glutamate. 2 L-Glutamate + NADP+ <=> L-Glutamine + 2-Oxoglutarate + NADPH + H+ (R00114, EC 1.4.1.13). Catalysed by glutamate synthase (NADPH) large chain: AL536_17725, AL536_17735; glutamate synthase (NADPH) small chain: gltD, AL536_17740.
- L-Glutamate <=> (S)-1-Pyrroline-5-carboxylate. (S)-1-Pyrroline-5-carboxylate + NAD+ + 2 H2O <=> L-Glutamate + NADH + H+ (R00707, EC 1.2.1.88). Catalysed by RHH-type transcriptional regulator, proline utilization regulon repressor / proline dehydrogenase / delta 1-pyrroline-5-carboxylate dehydrogenase: AL536_00005.
- 2-Oxoglutarate <=> L-Glutamate. L-Glutamate + NAD+ + H2O <=> 2-Oxoglutarate + Ammonia + NADH + H+ (R00243, EC 1.4.1.2). Catalysed by glutamate dehydrogenase: AL536_13670.
- Glyoxylate <=> Glycolate. Glycolate + NADP+ <=> Glyoxylate + NADPH + H+ (R00465, EC 1.1.1.79). Catalysed by glyoxylate/hydroxypyruvate/2-ketogluconate reductase: AL536_05895.
- (4R)-4-Hydroxy-2-oxoglutarate <=> L-erythro-4-Hydroxyglutamate. L-erythro-4-Hydroxyglutamate + 2-Oxoglutarate <=> (4R)-4-Hydroxy-2-oxoglutarate + L-Glutamate (R05052, EC 2.6.1.1). Catalysed by aspartate aminotransferase: AL536_04260.
- L-erythro-4-Hydroxyglutamate <=> L-1-Pyrroline-3-hydroxy-5-carboxylate. L-1-Pyrroline-3-hydroxy-5-carboxylate + NAD+ + 2 H2O <=> L-erythro-4-Hydroxyglutamate + NADH + H+ (R04444, EC 1.2.1.88). Catalysed by RHH-type transcriptional regulator, proline utilization regulon repressor / proline dehydrogenase / delta 1-pyrroline-5-carboxylate dehydrogenase: AL536_00005.
- L-erythro-4-Hydroxyglutamate <=> L-1-Pyrroline-3-hydroxy-5-carboxylate. L-1-Pyrroline-3-hydroxy-5-carboxylate + NADP+ + 2 H2O <=> L-erythro-4-Hydroxyglutamate + NADPH + H+ (R04445, EC 1.2.1.88). Catalysed by RHH-type transcriptional regulator, proline utilization regulon repressor / proline dehydrogenase / delta 1-pyrroline-5-carboxylate dehydrogenase: AL536_00005.
- L-erythro-4-Hydroxyglutamate <=> L-4-Hydroxyglutamate semialdehyde. L-erythro-4-Hydroxyglutamate + NADH + H+ <=> L-4-Hydroxyglutamate semialdehyde + NAD+ + H2O (R05051, EC 1.2.1.88). Catalysed by RHH-type transcriptional regulator, proline utilization regulon repressor / proline dehydrogenase / delta 1-pyrroline-5-carboxylate dehydrogenase: AL536_00005.
- L-Serine + Glyoxylate <=> Glycine + Hydroxypyruvate. L-Serine + Pyruvate <=> Hydroxypyruvate + L-Alanine (R00585, EC 2.6.1.51). Catalysed by alanine-glyoxylate transaminase / serine-glyoxylate transaminase / serine-pyruvate transaminase: AL536_18835.
- Glycine <=> L-2-Amino-3-oxobutanoic acid. Acetyl-CoA + Glycine <=> CoA + L-2-Amino-3-oxobutanoic acid (R00371, EC 2.3.1.29). Catalysed by glycine C-acetyltransferase: AL536_05755.
- Glycine <=> L-Threonine. L-Threonine <=> Glycine + Acetaldehyde (R00751, EC 4.1.2.48). Catalysed by threonine aldolase: AL536_02010.
- L-Threonine <=> L-2-Amino-3-oxobutanoic acid. L-Threonine + NAD+ <=> L-2-Amino-3-oxobutanoic acid + NADH + H+ (R01465, EC 1.1.1.103). Catalysed by threonine 3-dehydrogenase: AL536_05750.
- Ammonia <=> Hydroxylamine. Ammonia + NAD+ + H2O <=> Hydroxylamine + NADH + H+ (R00143, EC 1.7.99.1). Catalysed by hydroxylamine reductase: AL536_01320.
- Ammonia <=> Carbamoyl phosphate. ATP + Ammonia + HCO3- <=> ADP + Carbamoyl phosphate + H2O (R00150, EC 2.7.2.2). Catalysed by carbamate kinase: arcC (AL536_21485).
- Pyruvate <=> (S)-Lactate. (S)-Lactate + 2 Ferricytochrome c <=> Pyruvate + 2 Ferrocytochrome c + 2 H+ (R00196, EC 1.1.2.3). Catalysed by L-lactate dehydrogenase (cytochrome): lldD (AL536_00755).
- Acetate <=> Acetyl adenylate. ATP + Acetate <=> Diphosphate + Acetyl adenylate (R00316, EC 6.2.1.1). Catalysed by acetyl-CoA synthetase: acs.
- Acetyl adenylate <=> Acetyl-CoA. Acetyl adenylate + CoA <=> AMP + Acetyl-CoA (R00236, EC 6.2.1.1). Catalysed by acetyl-CoA synthetase: acs.
- Acetaldehyde <=> Acetate. Acetaldehyde + NADP+ + H2O <=> Acetate + NADPH + H+ (R00711, EC 1.2.1.-). Catalysed by aldehyde dehydrogenase: AL536_05760.
- Acetaldehyde <=> Phosphonoacetaldehyde. Phosphonoacetaldehyde + H2O <=> Acetaldehyde + Orthophosphate (R00747, EC 3.11.1.1). Catalysed by phosphonoacetaldehyde hydrolase: AL536_03150.
- (S)-Lactate <=> Lactoyl-CoA. Lactoyl-CoA + Propanoate <=> (S)-Lactate + Propanoyl-CoA (R01449, EC 2.8.3.1). Catalysed by propionate CoA-transferase: AL536_00265, AL536_05185.
- Acetyl phosphate <=> Acetate. Acetyl phosphate + H2O <=> Acetate + Orthophosphate (R00317, EC 3.6.1.7). Catalysed by acylphosphatase: AL536_13985.
- Pyruvate <=> Acetyl-CoA. Acetyl-CoA + Formate <=> CoA + Pyruvate (R00212, EC 2.3.1.54). Catalysed by formate C-acetyltransferase: pflB (AL536_15255).
- Pyruvate <=> (R)-Lactate. (R)-Lactate + Acceptor <=> Pyruvate + Reduced acceptor (R00297, EC 1.1.99.6). Catalysed by D-lactate dehydrogenase: AL536_00750.
- Pyruvate <=> (S)-Lactate. (S)-Lactate + NAD+ <=> Pyruvate + NADH + H+ (R00703, EC 1.1.1.27). Catalysed by L-lactate dehydrogenase: AL536_13195.
- Pyruvate <=> (R)-Lactate. (R)-Lactate + NAD+ <=> Pyruvate + NADH + H+ (R00704, EC 1.1.1.28). Catalysed by D-lactate dehydrogenase: AL536_06270.
- Pyruvate <=> L-Cysteine. L-Cysteine + H2O <=> Hydrogen sulfide + Pyruvate + Ammonia (R00782, EC 4.4.1.13). Catalysed by cysteine-S-conjugate beta-lyase: AL536_12375; cysteine-S-conjugate beta-lyase: AL536_03370.
- L-Cystine <=> Thiocysteine. L-Cystine + H2O <=> Pyruvate + Ammonia + Thiocysteine (R02408, EC 4.4.1.13). Catalysed by cysteine-S-conjugate beta-lyase: AL536_12375; cysteine-S-conjugate beta-lyase: AL536_03370.
- L-Cysteate <=> 3-Sulfopyruvate. L-Cysteate + 2-Oxoglutarate <=> 3-Sulfopyruvate + L-Glutamate (R02433, EC 2.6.1.1). Catalysed by aspartate aminotransferase: AL536_04260.
- D-Alanine <=> D-Alanyl-D-alanine. ATP + 2 D-Alanine <=> ADP + Orthophosphate + D-Alanyl-D-alanine (R01150, EC 6.3.2.4). Catalysed by D-alanine-D-alanine ligase: AL536_03680.
- Pyruvate <=> Mercaptopyruvate. Mercaptopyruvate + Thioredoxin <=> Hydrogen sulfide + Pyruvate + Thioredoxin disulfide (R03105, EC 2.8.1.2). Catalysed by thiosulfate/3-mercaptopyruvate sulfurtransferase: AL536_03075.
- L-Cysteine <=> D-Cysteine (R00903, EC 5.1.1.10). Catalysed by amino-acid racemase: AL536_14930; amino-acid racemase: alr.
- 3-Sulfinylpyruvate <=> 3-Sulfino-L-alanine. 3-Sulfino-L-alanine + 2-Oxoglutarate <=> 3-Sulfinylpyruvate + L-Glutamate (R02619, EC 2.6.1.1). Catalysed by aspartate aminotransferase: AL536_04260.
- L-Cysteine + [Enzyme]-cysteine <=> [Enzyme]-S-sulfanylcysteine. [Enzyme]-cysteine + L-Cysteine <=> [Enzyme]-S-sulfanylcysteine + L-Alanine (R07460, EC 2.8.1.7). Catalysed by cysteine desulfurase: AL536_17155.
- Mercaptopyruvate <=> L-Cysteine. L-Cysteine + 2-Oxoglutarate <=> Mercaptopyruvate + Glutamate (R00896, EC 2.6.1.1). Catalysed by aspartate aminotransferase: AL536_04260.
- Methylglyoxal <=> Hydroxyacetone. Methylglyoxal + NADPH + H+ <=> Hydroxyacetone + NADP+ (R02528, EC 1.1.1.-). Catalysed by NADP-dependent alcohol dehydrogenase: AL536_02890.
- Phosphoenolpyruvate <=> Pyruvate. Nucleoside triphosphate + Pyruvate <=> NDP + Phosphoenolpyruvate (R02320, EC 2.7.1.40). Catalysed by pyruvate kinase: pyk, AL536_18340.
- Oxaloacetate <=> L-Aspartate. L-Aspartate + H2O + Oxygen <=> Oxaloacetate + Ammonia + Hydrogen peroxide (R00357, EC 1.4.3.16). Catalysed by L-aspartate oxidase: AL536_07955.
- Oxaloacetate <=> Pyruvate. Oxaloacetate + 2 Sodium cation <=> Pyruvate + CO2 + 2 Sodium cation (R12212, EC 7.2.4.2). Catalysed by oxaloacetate decarboxylase (Na+ extruding) subunit alpha: oadA (AL536_18050); oxaloacetate decarboxylase (Na+ extruding) subunit gamma: AL536_18055; carboxybiotin decarboxylase: AL536_18045.
- Glyoxylate <=> Glycolate. Glycolate + NAD+ <=> Glyoxylate + NADH + H+ (R00717, EC 1.1.1.29). Catalysed by glycerate dehydrogenase: AL536_07715.
- 2-Oxoglutarate <=> Succinyl-CoA. 2-Oxoglutarate + CoA + NAD+ <=> Succinyl-CoA + CO2 + NADH + H+ (R08549, EC 1.2.1.105). Catalysed by 2-oxoglutarate dehydrogenase E1 component: AL536_10030; dihydrolipoyl dehydrogenase: lpdA; 2-oxoglutarate dehydrogenase E2 component (dihydrolipoamide succinyltransferase): AL536_10035.
- D-Glutamate <=> D-Glutamine. D-Glutamine + H2O <=> D-Glutamate + Ammonia (R01579, EC 3.5.1.2). Catalysed by glutaminase: AL536_18495.
- L-Glutamine <=> D-Glutamine (R00579, EC 5.1.1.10). Catalysed by amino-acid racemase: AL536_14930; amino-acid racemase: alr.
- Long-chain acyl-[acyl-carrier protein] <=> 5'-Methylthioadenosine. Acyl-[acyl-carrier protein] + S-Adenosyl-L-methionine <=> Acyl-carrier protein + 5'-Methylthioadenosine + N-Acyl-L-homoserine lactone (R08940, EC 2.3.1.184). Catalysed by acyl homoserine lactone synthase: AL536_01165.
- 2-Methylprop-2-enoyl-CoA <=> (S)-3-Hydroxyisobutyryl-CoA. 2-Methylprop-2-enoyl-CoA + H2O <=> (S)-3-Hydroxyisobutyryl-CoA (R04224, EC 4.2.1.17). Catalysed by 3-hydroxyacyl-CoA dehydrogenase / enoyl-CoA hydratase / 3-hydroxybutyryl-CoA epimerase: AL536_15880; 3-hydroxyacyl-CoA dehydrogenase / enoyl-CoA hydratase / 3-hydroxybutyryl-CoA epimerase / enoyl-CoA isomerase: fadB.
- (S)-3-Hydroxyisobutyrate <=> (S)-Methylmalonate semialdehyde. (S)-3-Hydroxyisobutyrate + NAD+ <=> (S)-Methylmalonate semialdehyde + NADH + H+ (R05066, EC 1.1.1.31). Catalysed by 3-hydroxyisobutyrate dehydrogenase: mmsB (AL536_05195), AL536_05685, AL536_07500.
- (S)-Methylmalonate semialdehyde <=> Propanoyl-CoA. (S)-Methylmalonate semialdehyde + CoA + NAD+ <=> Propanoyl-CoA + CO2 + NADH + H+ (R00935, EC 1.2.1.27). Catalysed by malonate-semialdehyde dehydrogenase (acetylating) / methylmalonate-semialdehyde dehydrogenase: mmsA.
- (S)-Methylmalonate semialdehyde <=> L-3-Aminoisobutanoate. L-3-Aminoisobutanoate + 2-Oxoglutarate <=> (S)-Methylmalonate semialdehyde + L-Glutamate (R04188, EC 2.6.1.22). Catalysed by 4-aminobutyrate aminotransferase / (S)-3-amino-2-methylpropionate transaminase / 5-aminovalerate transaminase: gabT.
- 2-Methylpropanoyl-CoA <=> [Dihydrolipoyllysine-residue (2-methylpropanoyl)transferase] S-(2-methylpropanoyl)dihydrolipoyllysine. 2-Methylpropanoyl-CoA + Enzyme N6-(dihydrolipoyl)lysine <=> CoA + [Dihydrolipoyllysine-residue (2-methylpropanoyl)transferase] S-(2-methylpropanoyl)dihydrolipoyllysine (R02662, EC 2.3.1.168). Catalysed by 2-oxoisovalerate dehydrogenase E2 component (dihydrolipoyl transacylase): AL536_05055.
- (9Z,12Z,15Z)-Octadecatrienoic acid <=> Phosphatidylcholine. Phosphatidylcholine + H2O <=> 1-Acyl-sn-glycero-3-phosphocholine + (9Z,12Z,15Z)-Octadecatrienoic acid (R07859, EC 3.1.1.4). Catalysed by phospholipase A1/A2: AL536_01825.
- (9Z,12Z,15Z)-Octadecatrienoic acid <=> Phosphatidylcholine. Phosphatidylcholine + H2O <=> 2-Acyl-sn-glycero-3-phosphocholine + (9Z,12Z,15Z)-Octadecatrienoic acid (R07860, EC 3.1.1.32). Catalysed by phospholipase A1/A2: AL536_01825.
- D-Phenylalanine <=> Phenylpyruvate. D-Phenylalanine + H2O + Quinone <=> Phenylpyruvate + Ammonia + Hydroquinone (R01374, EC 1.4.5.1). Catalysed by D-amino-acid dehydrogenase: AL536_17015.
- Phenylpyruvate <=> 2-Hydroxyphenylacetate. Phenylpyruvate + Oxygen <=> 2-Hydroxyphenylacetate + CO2 (R01372, EC 1.13.11.27). Catalysed by 4-hydroxyphenylpyruvate dioxygenase: hppD.
- 2-Phenylacetamide <=> Phenylacetic acid. 2-Phenylacetamide + H2O <=> Phenylacetic acid + Ammonia (R02540, EC 3.5.1.4). Catalysed by amidase: AL536_03520.
- L-Phenylalanine <=> N-Acetyl-L-phenylalanine. Acetyl-CoA + L-Phenylalanine <=> CoA + N-Acetyl-L-phenylalanine (R00693, EC 2.3.1.53). Catalysed by L-phenylalanine/L-methionine N-acetyltransferase: AL536_07220.
